output_orthofinder_from_ec042 (PaulineGHG/aucomana): methylaspartate cycle
Organism: an organism or community that the file does not name
10 reactions and 15 genes.

1. fumarate hydratase class I, aerobic (FUMHYDR-RXN)
   (S)-malate <-> H2O + fumarate  (cytosol)
   Genes: (ECIAI1_1662) or (ECIAI1_1663) or (ECIAI1_4352)

2. fumarate reductase (RXN-14971)
   an electron-transfer quinone + succinate <-> an electron-transfer quinol + fumarate  (cytosol)
   Genes: (ECIAI1_4390) or (ECIAI1_4391)

3. NAD-dependent malic enzyme (MALATE-DEH-RXN)
   (S)-malate + NAD+ <-> oxaloacetate + NADH + H+  (cytosol)
   Genes: (ECIAI1_3378) or (ECIAI1_1483)

4. citrate synthase (CITSYN-RXN)
   acetyl-CoA + H2O + oxaloacetate -> citrate + CoA + H+  (cytosol)
   Genes: ECIAI1_0694

5. aconitate hydratase 1 (citrate hydro-lyase 1) (ACONITATEDEHYDR-RXN)
   citrate <-> cis-aconitate + H2O  (cytosol)
   Genes: (ECIAI1_0116) or (ECIAI1_1299) or (ECIAI1_0741)

6. cis-aconitate hydratase (ACONITATEHYDR-RXN)
   cis-aconitate + H2O <-> D-threo-isocitrate  (cytosol)
   Genes: (ECIAI1_0116) or (ECIAI1_1299) or (ECIAI1_0741)

7. isocitrate dehydrogenase [NADP] (ISOCITDEH-RXN)
   D-threo-isocitrate + NADP+ <-> 2-oxoglutarate + CO2 + NADPH  (cytosol)
   Genes: ECIAI1_1174

8. methylaspartate mutase E chain (METHYLASPARTATE-MUTASE-RXN)
   (2S, 3S)-3-methylaspartate <-> L-glutamate  (cytosol)
   Genes: ECIAI1_4241

9. methylmalonyl-CoA mutase (METHYLMALONYL-COA-MUT-RXN)
   (R)-methylmalonyl-CoA <-> succinyl-CoA  (cytosol)
   Genes: ECIAI1_3037

10. succinyl-CoA synthetase beta chain (SUCCCOASYN-RXN)
   succinate + CoA + ATP <-> succinyl-CoA + ADP + phosphate  (cytosol)
   Genes: ECIAI1_0701